A KEGG organism pathway
Organism: Ehrlichia chaffeensis Heartland (Prokaryotes > Bacteria > Alphaproteobacteria > Ehrlichia)
Genes are placed on KEGG's reference pathway by orthology. The organism may not use every step.

Reaction sequence 1:
1) IMP => Xanthosine 5'-phosphate. IMP + NAD+ + H2O <=> Xanthosine 5'-phosphate + NADH + H+ (R01130, EC 1.1.1.205). Catalysed by IMP dehydrogenase: guaB (ECHHL_0189).
2) Xanthosine 5'-phosphate => GMP. ATP + Xanthosine 5'-phosphate + Ammonia <=> AMP + Diphosphate + GMP (R01230, EC 6.3.5.2). Catalysed by GMP synthase (glutamine-hydrolysing): guaA (ECHHL_0952). Alternatively: ATP + Xanthosine 5'-phosphate + L-Glutamine + H2O <=> AMP + Diphosphate + GMP + L-Glutamate (R01231, EC 6.3.5.2). Catalysed by GMP synthase (glutamine-hydrolysing): guaA.
3) GMP <=> GDP. ATP + GMP <=> ADP + GDP (R00332, EC 2.7.4.8). Catalysed by guanylate kinase: gmk (ECHHL_0271).
4) GDP <=> GTP. ATP + GDP <=> ADP + GTP (R00330, EC 2.7.4.6). Catalysed by nucleoside-diphosphate kinase: ECHHL_0066.

Reaction sequence 2:
1) IMP => N6-(1,2-Dicarboxyethyl)-AMP. GTP + IMP + L-Aspartate <=> GDP + Orthophosphate + N6-(1,2-Dicarboxyethyl)-AMP (R01135, EC 6.3.4.4). Catalysed by adenylosuccinate synthase: purA (ECHHL_0396).
2) N6-(1,2-Dicarboxyethyl)-AMP => AMP. N6-(1,2-Dicarboxyethyl)-AMP <=> Fumarate + AMP (R01083, EC 4.3.2.2). Catalysed by adenylosuccinate lyase: purB (ECHHL_0755).
3) AMP <=> ADP. ATP + AMP <=> 2 ADP (R00127, EC 2.7.4.3). Catalysed by adenylate kinase: ECHHL_0368.
4) ADP <=> ATP. ATP + NDP <=> ADP + Nucleoside triphosphate (R00331, EC 2.7.4.6). Catalysed by nucleoside-diphosphate kinase: ECHHL_0066.

Reaction sequence 3:
1) ADP => dADP. dADP + Thioredoxin disulfide + H2O <=> Thioredoxin + ADP (R02017, EC 1.17.4.1). Catalysed by ribonucleoside-diphosphate reductase alpha chain: ECHHL_0394; ribonucleoside-diphosphate reductase beta chain: ECHHL_0678.
2) dADP <=> dATP. ATP + dADP <=> ADP + dATP (R01137, EC 2.7.4.6). Catalysed by nucleoside-diphosphate kinase: ECHHL_0066.
3) New starting compound: GDP => dGDP. dGDP + Thioredoxin disulfide + H2O <=> GDP + Thioredoxin (R02019, EC 1.17.4.1). Catalysed by ribonucleoside-diphosphate reductase alpha chain: ECHHL_0394; ribonucleoside-diphosphate reductase beta chain: ECHHL_0678.
4) dGDP <=> dGTP. ATP + dGDP <=> ADP + dGTP (R01857, EC 2.7.4.6). Catalysed by nucleoside-diphosphate kinase: ECHHL_0066.
5) New starting compound: CDP => dCDP. dCDP + Thioredoxin disulfide + H2O <=> Thioredoxin + CDP (R02024, EC 1.17.4.1). Catalysed by ribonucleoside-diphosphate reductase alpha chain: ECHHL_0394; ribonucleoside-diphosphate reductase beta chain: ECHHL_0678.
6) dCDP => dCTP. ATP + dCDP <=> ADP + dCTP (R02326, EC 2.7.4.6). Catalysed by nucleoside-diphosphate kinase: ECHHL_0066.
7) New starting compound: UDP => dUDP. dUDP + Thioredoxin disulfide + H2O <=> Thioredoxin + UDP (R02018, EC 1.17.4.1). Catalysed by ribonucleoside-diphosphate reductase alpha chain: ECHHL_0394; ribonucleoside-diphosphate reductase beta chain: ECHHL_0678.
8) dUDP => dUTP. ATP + dUDP <=> ADP + dUTP (R02331, EC 2.7.4.6). Catalysed by nucleoside-diphosphate kinase: ECHHL_0066.

Reaction sequence 4 (genes listed for only part of it):
1) 5-Phospho-alpha-D-ribose 1-diphosphate + L-Glutamine => 5-Phosphoribosylamine. Reaction R01072. No gene is listed for this step.
2) 5-Phosphoribosylamine => 5'-Phosphoribosylglycinamide. ATP + 5-Phosphoribosylamine + Glycine <=> ADP + Orthophosphate + 5'-Phosphoribosylglycinamide (R04144, EC 6.3.4.13). Catalysed by phosphoribosylamine---glycine ligase: purD (ECHHL_0156).
3) 5'-Phosphoribosylglycinamide => 5'-Phosphoribosyl-N-formylglycinamide. 10-Formyltetrahydrofolate + 5'-Phosphoribosylglycinamide <=> Tetrahydrofolate + 5'-Phosphoribosyl-N-formylglycinamide (R04325, EC 2.1.2.2). Catalysed by phosphoribosylglycinamide formyltransferase 1: purN (ECHHL_0314).
4) 5'-Phosphoribosyl-N-formylglycinamide => 2-(Formamido)-N1-(5'-phosphoribosyl)acetamidine. ATP + 5'-Phosphoribosyl-N-formylglycinamide + L-Glutamine + H2O <=> ADP + Orthophosphate + 2-(Formamido)-N1-(5'-phosphoribosyl)acetamidine + L-Glutamate (R04463, EC 6.3.5.3). Catalysed by phosphoribosylformylglycinamidine synthase subunit PurQ / glutaminase: ECHHL_0306; phosphoribosylformylglycinamidine synthase subunit PurSL: ECHHL_0299.
5) 2-(Formamido)-N1-(5'-phosphoribosyl)acetamidine => Aminoimidazole ribotide. ATP + 2-(Formamido)-N1-(5'-phosphoribosyl)acetamidine <=> ADP + Orthophosphate + Aminoimidazole ribotide (R04208, EC 6.3.3.1). Catalysed by phosphoribosylformylglycinamidine cyclo-ligase: purM (ECHHL_0292).
6) Aminoimidazole ribotide => 5-Carboxyamino-1-(5-phospho-D-ribosyl)imidazole. ATP + Aminoimidazole ribotide + HCO3- <=> ADP + Orthophosphate + 5-Carboxyamino-1-(5-phospho-D-ribosyl)imidazole (R07404, EC 6.3.4.18). Catalysed by 5-(carboxyamino)imidazole ribonucleotide synthase: purK (ECHHL_0133).
7) 5-Carboxyamino-1-(5-phospho-D-ribosyl)imidazole <=> 1-(5-Phospho-D-ribosyl)-5-amino-4-imidazolecarboxylate (R07405, EC 5.4.99.18). Catalysed by 5-(carboxyamino)imidazole ribonucleotide mutase: purE (ECHHL_0913).
8) 1-(5-Phospho-D-ribosyl)-5-amino-4-imidazolecarboxylate <=> 1-(5'-Phosphoribosyl)-5-amino-4-(N-succinocarboxamide)-imidazole. ATP + 1-(5-Phospho-D-ribosyl)-5-amino-4-imidazolecarboxylate + L-Aspartate <=> ADP + Orthophosphate + 1-(5'-Phosphoribosyl)-5-amino-4-(N-succinocarboxamide)-imidazole (R04591, EC 6.3.2.6). Catalysed by phosphoribosylaminoimidazole-succinocarboxamide synthase: purC (ECHHL_0239).
9) 1-(5'-Phosphoribosyl)-5-amino-4-(N-succinocarboxamide)-imidazole <=> 1-(5'-Phosphoribosyl)-5-amino-4-imidazolecarboxamide. 1-(5'-Phosphoribosyl)-5-amino-4-(N-succinocarboxamide)-imidazole <=> Fumarate + 1-(5'-Phosphoribosyl)-5-amino-4-imidazolecarboxamide (R04559, EC 4.3.2.2). Catalysed by adenylosuccinate lyase: purB.
10) 1-(5'-Phosphoribosyl)-5-amino-4-imidazolecarboxamide => 1-(5'-Phosphoribosyl)-5-formamido-4-imidazolecarboxamide. 10-Formyltetrahydrofolate + 1-(5'-Phosphoribosyl)-5-amino-4-imidazolecarboxamide <=> Tetrahydrofolate + 1-(5'-Phosphoribosyl)-5-formamido-4-imidazolecarboxamide (R04560, EC 2.1.2.3). Catalysed by phosphoribosylaminoimidazolecarboxamide formyltransferase / IMP cyclohydrolase: purH (ECHHL_0100).
11) 1-(5'-Phosphoribosyl)-5-formamido-4-imidazolecarboxamide <=> IMP. IMP + H2O <=> 1-(5'-Phosphoribosyl)-5-formamido-4-imidazolecarboxamide (R01127, EC 3.5.4.10). Catalysed by phosphoribosylaminoimidazolecarboxamide formyltransferase / IMP cyclohydrolase: purH.

Further reactions:
IMP => Inosine. IMP + H2O <=> Inosine + Orthophosphate (R01126, EC 3.1.3.5). Catalysed by 5'/3'-nucleotidase: surE (ECHHL_0701).
AMP => Adenosine. AMP + H2O <=> Adenosine + Orthophosphate (R00183, EC 3.1.3.5). Catalysed by 5'/3'-nucleotidase: surE.
GMP => Guanosine. GMP + H2O <=> Guanosine + Orthophosphate (R01227, EC 3.1.3.5). Catalysed by 5'/3'-nucleotidase: surE.
D-Ribose 5-phosphate => 5-Phospho-alpha-D-ribose 1-diphosphate. ATP + D-Ribose 5-phosphate <=> AMP + 5-Phospho-alpha-D-ribose 1-diphosphate (R01049, EC 2.7.6.1). Catalysed by ribose-phosphate pyrophosphokinase: prs (ECHHL_0139).
dAMP <=> dADP. ATP + dAMP <=> ADP + dADP (R01547, EC 2.7.4.3). Catalysed by adenylate kinase: ECHHL_0368.
dAMP <=> Deoxyadenosine. dAMP + H2O <=> Deoxyadenosine + Orthophosphate (R02088, EC 3.1.3.5). Catalysed by 5'/3'-nucleotidase: surE.
Xanthosine 5'-phosphate => Xanthosine. Xanthosine 5'-phosphate + H2O <=> Xanthosine + Orthophosphate (R02719, EC 3.1.3.5). Catalysed by 5'/3'-nucleotidase: surE.
dGMP <=> Deoxyguanosine. dGMP + H2O <=> Deoxyguanosine + Orthophosphate (R01968, EC 3.1.3.5). Catalysed by 5'/3'-nucleotidase: surE.
dGMP <=> dGDP. ATP + dGMP <=> ADP + dGDP (R02090, EC 2.7.4.8). Catalysed by guanylate kinase: gmk.
N6-Succino-2-amino-2'-deoxyadenylate => dZMP. N6-Succino-2-amino-2'-deoxyadenylate <=> dZMP + Fumarate (R12851, EC 4.3.2.2). Catalysed by adenylosuccinate lyase: purB.
dZMP => dZDP. dZMP + ATP <=> dZDP + ADP (R12852, EC 2.7.4.8). Catalysed by guanylate kinase: gmk.
dZDP => dZTP. dZDP + ATP <=> dZTP + ADP (R12853, EC 2.7.4.6). Catalysed by nucleoside-diphosphate kinase: ECHHL_0066.
dGTP => Deoxyguanosine. dGTP + H2O <=> Deoxyguanosine + Triphosphate (R01856, EC 3.1.5.1). Catalysed by dGTPase: dgt (ECHHL_0606).
IDP <=> ITP. ATP + IDP <=> ADP + ITP (R00722, EC 2.7.4.6). Catalysed by nucleoside-diphosphate kinase: ECHHL_0066.
dIDP <=> dITP. ATP + dIDP <=> ADP + dITP (R03530, EC 2.7.4.6). Catalysed by nucleoside-diphosphate kinase: ECHHL_0066.
3'-AMP => Adenosine. 3'-AMP + H2O <=> Adenosine + Orthophosphate (R01562, EC 3.1.3.6). Catalysed by 5'/3'-nucleotidase: surE.
Guanosine 3'-phosphate => Guanosine. Guanosine 3'-phosphate + H2O <=> Guanosine + Orthophosphate (R02148, EC 3.1.3.6). Catalysed by 5'/3'-nucleotidase: surE.

This pathway is Purine metabolism - Ehrlichia chaffeensis Heartland.
KEGG pathway echa00230
Class: Metabolism > Nucleotide metabolism

Modules complete in this genome:
Adenine ribonucleotide biosynthesis, IMP => ADP,ATP (M00049)
Guanine ribonucleotide biosynthesis, IMP => GDP,GTP (M00050)
Deoxyribonucleotide biosynthesis, ADP/GDP/CDP/UDP => dATP/dGTP/dCTP/dUTP (M00053)
PRPP biosynthesis, ribose-5P => PRPP (M00005)
